A KEGG organism pathway
Organism: Acanthisitta chloris (rifleman) (Eukaryotes > Animals > Birds > Passeriformes)
Derived from the reference map by orthology, which does not show that the pathway is active here.

## Reaction sequence 1
Step 1: Glycerone phosphate <=> D-Glyceraldehyde 3-phosphate. D-Glyceraldehyde 3-phosphate <=> Glycerone phosphate (R01015, EC 5.3.1.1). Catalysed by triosephosphate isomerase (TIM): TPI1 (103811331).
Step 2: D-Glyceraldehyde 3-phosphate <=> 3-Phospho-D-glyceroyl phosphate. D-Glyceraldehyde 3-phosphate + Orthophosphate + NAD+ <=> 3-Phospho-D-glyceroyl phosphate + NADH + H+ (R01061, EC 1.2.1.12). Catalysed by glyceraldehyde 3-phosphate dehydrogenase (phosphorylating): GAPDH (103810048).
Step 3: 3-Phospho-D-glyceroyl phosphate <=> 3-Phospho-D-glycerate. ATP + 3-Phospho-D-glycerate <=> ADP + 3-Phospho-D-glyceroyl phosphate (R01512, EC 2.7.2.3). Catalysed by phosphoglycerate kinase: PGK1 (103808174).
Step 4: 3-Phospho-D-glycerate <=> 2-Phospho-D-glycerate. 2-Phospho-D-glycerate <=> 3-Phospho-D-glycerate (R01518, EC 5.4.2.11). Catalysed by 2,3-bisphosphoglycerate-dependent phosphoglycerate mutase: PGAM1 (103811605).
Step 5: 2-Phospho-D-glycerate <=> Phosphoenolpyruvate. 2-Phospho-D-glycerate <=> Phosphoenolpyruvate + H2O (R00658, EC 4.2.1.11). Catalysed by enolase 1/2/3: ENO2 (103797035), 103806327; enolase 4: ENO4 (103800467).
Step 6: Phosphoenolpyruvate => Pyruvate. ATP + Pyruvate <=> ADP + Phosphoenolpyruvate (R00200, EC 2.7.1.40). Catalysed by pyruvate kinase: 103800829.

## Reaction sequence 2
Step 1: Ammonia => Carbamoyl phosphate. 2 ATP + Ammonia + CO2 + H2O <=> 2 ADP + Orthophosphate + Carbamoyl phosphate (R00149, EC 6.3.4.16). Catalysed by carbamoyl-phosphate synthase (ammonia): CPS1 (103807118).
Step 2: Carbamoyl phosphate + L-Ornithine => L-Citrulline. Carbamoyl phosphate + L-Ornithine <=> Orthophosphate + L-Citrulline (R01398, EC 2.1.3.3). Catalysed by ornithine carbamoyltransferase: OTC (103802373).
Step 3: L-Citrulline + L-Aspartate => N-(L-Arginino)succinate. ATP + L-Citrulline + L-Aspartate <=> AMP + Diphosphate + N-(L-Arginino)succinate (R01954, EC 6.3.4.5). Catalysed by argininosuccinate synthase: ASS1 (103808308).
Step 4: N-(L-Arginino)succinate => L-Arginine + Fumarate. N-(L-Arginino)succinate <=> Fumarate + L-Arginine (R01086, EC 4.3.2.1). Catalysed by argininosuccinate lyase: ASL (103800252).
Step 5: L-Arginine => L-Ornithine + Urea. L-Arginine + H2O <=> L-Ornithine + Urea (R00551, EC 3.5.3.1). Catalysed by arginase: ARG2 (103804810).

## Reaction sequence 3
Step 1: D-Fructose 6-phosphate + D-Glyceraldehyde 3-phosphate <=> D-Erythrose 4-phosphate + D-Xylulose 5-phosphate (R01067, EC 2.2.1.1). Catalysed by transketolase: 103808453.
Step 2: D-Erythrose 4-phosphate + D-Fructose 6-phosphate <=> Sedoheptulose 7-phosphate + D-Glyceraldehyde 3-phosphate. Sedoheptulose 7-phosphate + D-Glyceraldehyde 3-phosphate <=> D-Erythrose 4-phosphate + D-Fructose 6-phosphate (R08575, EC 2.2.1.2). Catalysed by transaldolase: TALDO1 (103797194).
Step 3: Sedoheptulose 7-phosphate + D-Glyceraldehyde 3-phosphate <=> D-Ribose 5-phosphate + D-Xylulose 5-phosphate (R01641, EC 2.2.1.1). Catalysed by transketolase: 103808453.
Step 4: D-Xylulose 5-phosphate <=> D-Ribulose 5-phosphate. D-Ribulose 5-phosphate <=> D-Xylulose 5-phosphate (R01529, EC 5.1.3.1). Catalysed by ribulose-phosphate 3-epimerase: 103802521.
Step 5: D-Ribulose 5-phosphate <=> D-Ribose 5-phosphate. D-Ribose 5-phosphate <=> D-Ribulose 5-phosphate (R01056, EC 5.3.1.6). Catalysed by ribose 5-phosphate isomerase A: RPIA (103809240).

## Reaction sequence 4
Step 1: Oxaloacetate + Acetyl-CoA => Citrate. Citrate + CoA <=> Acetyl-CoA + H2O + Oxaloacetate (R00351, EC 2.3.3.1). Catalysed by citrate synthase: CS (103804133).
Step 2: Citrate => Isocitrate. Citrate <=> cis-Aconitate + H2O (R01325, EC 4.2.1.3). Catalysed by aconitate hydratase: ACO1 (103804373), ACO2 (103806409). Then: Isocitrate <=> cis-Aconitate + H2O (R01900, EC 4.2.1.3). Catalysed by aconitate hydratase: ACO1, ACO2. Alternatively: Citrate <=> Isocitrate (R01324, EC 4.2.1.3). Catalysed by aconitate hydratase: ACO1, ACO2.
Step 3: Isocitrate => 2-Oxoglutarate. Isocitrate + NADP+ <=> Oxalosuccinate + NADPH + H+ (R01899, EC 1.1.1.42). Catalysed by isocitrate dehydrogenase: 103804928, 103806746. Then: Oxalosuccinate <=> 2-Oxoglutarate + CO2 (R00268, EC 1.1.1.42). Catalysed by isocitrate dehydrogenase: 103804928, 103806746. Alternatively: Isocitrate + NADP+ <=> 2-Oxoglutarate + CO2 + NADPH + H+ (R00267, EC 1.1.1.42). Catalysed by isocitrate dehydrogenase: 103804928, 103806746. Alternatively: Isocitrate + NAD+ <=> 2-Oxoglutarate + CO2 + NADH + H+ (R00709, EC 1.1.1.41). Catalysed by isocitrate dehydrogenase (NAD+): IDH3A (103807520), IDH3B (103809578).

## Reaction sequence 5
Step 1: 3-Phospho-D-glycerate <=> 3-Phosphonooxypyruvate. 3-Phospho-D-glycerate + NAD+ <=> 3-Phosphonooxypyruvate + NADH + H+ (R01513, EC 1.1.1.95). Catalysed by D-3-phosphoglycerate dehydrogenase / 2-oxoglutarate reductase: PHGDH (103805295).
Step 2: 3-Phosphonooxypyruvate <=> O-Phospho-L-serine. O-Phospho-L-serine + 2-Oxoglutarate <=> 3-Phosphonooxypyruvate + L-Glutamate (R04173, EC 2.6.1.52). Catalysed by phosphoserine aminotransferase: PSAT1 (103809048).
Step 3: O-Phospho-L-serine => L-Serine. O-Phospho-L-serine + H2O <=> L-Serine + Orthophosphate (R00582, EC 3.1.3.3). Catalysed by phosphoserine phosphatase: PSPH (103805909).

## Reaction sequence 6
Step 1: L-Glutamate => L-Glutamyl 5-phosphate. ATP + L-Glutamate <=> ADP + L-Glutamyl 5-phosphate (R00239, EC 2.7.2.11). Catalysed by delta-1-pyrroline-5-carboxylate synthetase: ALDH18A1 (103811419).
Step 2: L-Glutamyl 5-phosphate => L-Glutamate 5-semialdehyde. L-Glutamate 5-semialdehyde + Orthophosphate + NADP+ <=> L-Glutamyl 5-phosphate + NADPH + H+ (R03313, EC 1.2.1.41). Catalysed by delta-1-pyrroline-5-carboxylate synthetase: ALDH18A1.
Step 3: L-Glutamate 5-semialdehyde => (S)-1-Pyrroline-5-carboxylate. L-Glutamate 5-semialdehyde <=> (S)-1-Pyrroline-5-carboxylate + H2O (R03314). Non-enzymatic.
Step 4: (S)-1-Pyrroline-5-carboxylate => L-Proline. L-Proline + NADP+ <=> (S)-1-Pyrroline-5-carboxylate + NADPH + H+ (R01251, EC 1.5.1.2). Catalysed by pyrroline-5-carboxylate reductase: 103798105, PYCR3 (103810397).

## Reaction sequence 7
Step 1: L-Serine + L-Homocysteine => L-Cystathionine. L-Serine + L-Homocysteine <=> L-Cystathionine + H2O (R01290, EC 4.2.1.22). Catalysed by cystathionine beta-synthase: 103805711, 103805712.
Step 2: L-Cystathionine => L-Cysteine. L-Cystathionine + H2O <=> L-Cysteine + Ammonia + 2-Oxobutanoate (R01001, EC 4.4.1.1). Catalysed by cystathionine gamma-lyase: CTH (103800224).

## Further reactions
- 3-Methyl-2-oxobutanoic acid <=> L-Valine. L-Valine + 2-Oxoglutarate <=> 3-Methyl-2-oxobutanoic acid + L-Glutamate (R01214, EC 2.6.1.42). Catalysed by branched-chain amino acid aminotransferase: BCAT1 (103807478).
- (S)-3-Methyl-2-oxopentanoic acid <=> L-Isoleucine. L-Isoleucine + 2-Oxoglutarate <=> (S)-3-Methyl-2-oxopentanoic acid + L-Glutamate (R02199, EC 2.6.1.42). Catalysed by branched-chain amino acid aminotransferase: BCAT1.
- L-Homocysteine => L-Methionine. 5-Methyltetrahydrofolate + L-Homocysteine <=> Tetrahydrofolate + L-Methionine (R00946, EC 2.1.1.13). Catalysed by 5-methyltetrahydrofolate--homocysteine methyltransferase: MTR (103803741).
- L-Threonine => 2-Oxobutanoate. L-Threonine <=> 2-Oxobutanoate + Ammonia (R00996, EC 4.3.1.19). Catalysed by threonine dehydratase: 103809219; L-serine/L-threonine ammonia-lyase: 103797579.
- L-Methionine => S-Adenosyl-L-methionine. Orthophosphate + Diphosphate + S-Adenosyl-L-methionine <=> ATP + L-Methionine + H2O (R00177, EC 2.5.1.6). Catalysed by S-adenosylmethionine synthetase: MAT2B (103798249), 103805057, 103806020, 103807829.
- N-Acetylornithine => L-Ornithine. N-Acetylornithine + H2O <=> Acetate + L-Ornithine (R00669, EC 3.5.1.14). Catalysed by aminoacylase: ACY1 (103807037).
- D-Fructose 6-phosphate <=> D-Fructose 1,6-bisphosphate. ATP + D-Fructose 6-phosphate <=> ADP + D-Fructose 1,6-bisphosphate (R00756, EC 2.7.1.11). Catalysed by 6-phosphofructokinase 1: PFKP (103798626), PFKL (103804402), PFKM (103808316).
- D-Fructose 1,6-bisphosphate <=> D-Glyceraldehyde 3-phosphate. D-Fructose 1,6-bisphosphate <=> Glycerone phosphate + D-Glyceraldehyde 3-phosphate (R01068, EC 4.1.2.13). Catalysed by fructose-bisphosphate aldolase, class I: ALDOB (103800664), ALDOC (103805017).
- Phenylpyruvate => L-Phenylalanine. L-Phenylalanine + 2-Oxoglutarate <=> Phenylpyruvate + L-Glutamate (R00694, EC 2.6.1.1). Catalysed by aspartate aminotransferase, cytoplasmic: GOT1 (103800897); aspartate aminotransferase, mitochondrial: GOT2 (103807160).
- 3-(4-Hydroxyphenyl)pyruvate => L-Tyrosine. L-Tyrosine + 2-Oxoglutarate <=> 3-(4-Hydroxyphenyl)pyruvate + L-Glutamate (R00734, EC 2.6.1.1). Catalysed by aspartate aminotransferase, cytoplasmic: GOT1; aspartate aminotransferase, mitochondrial: GOT2.
- D-Ribose 5-phosphate => 5-Phospho-alpha-D-ribose 1-diphosphate. ATP + D-Ribose 5-phosphate <=> AMP + 5-Phospho-alpha-D-ribose 1-diphosphate (R01049, EC 2.7.6.1). Catalysed by ribose-phosphate pyrophosphokinase: 103800332, 103800548.
- L-Aspartate <=> Oxaloacetate. L-Aspartate + 2-Oxoglutarate <=> Oxaloacetate + L-Glutamate (R00355, EC 2.6.1.1). Catalysed by aspartate aminotransferase, cytoplasmic: GOT1; aspartate aminotransferase, mitochondrial: GOT2.
- L-Aspartate => L-Asparagine. ATP + L-Aspartate + L-Glutamine + H2O <=> AMP + Diphosphate + L-Asparagine + L-Glutamate (R00578, EC 6.3.5.4). Catalysed by asparagine synthase (glutamine-hydrolysing): ASNS (103806259).
- L-Glutamate => L-Glutamine. ATP + L-Glutamate + Ammonia <=> ADP + Orthophosphate + L-Glutamine (R00253, EC 6.3.1.2). Catalysed by glutamine synthetase: GLUL (103800879), 103801726.
- Glycine <=> L-Serine. 5,10-Methylenetetrahydrofolate + Glycine + H2O <=> Tetrahydrofolate + L-Serine (R00945, EC 2.1.2.1). Catalysed by glycine hydroxymethyltransferase: 103802928, SHMT1 (103803432).
- L-Serine => Pyruvate. L-Serine <=> Pyruvate + Ammonia (R00220, EC 4.3.1.17, 4.3.1.19). Catalysed by threonine dehydratase: 103809219; L-serine/L-threonine ammonia-lyase: 103797579.
- 2-Oxoglutarate <=> L-Glutamate. L-Alanine + 2-Oxoglutarate <=> Pyruvate + L-Glutamate (R00258, EC 2.6.1.2). Catalysed by alanine transaminase: GPT2 (103808144).
- (S)-1-Pyrroline-5-carboxylate => L-Proline. L-Proline + NAD+ <=> (S)-1-Pyrroline-5-carboxylate + NADH + H+ (R01248, EC 1.5.1.2). Catalysed by pyrroline-5-carboxylate reductase: 103798105, PYCR3.
- L-Phenylalanine => L-Tyrosine. Tetrahydrobiopterin + L-Phenylalanine + Oxygen <=> Dihydrobiopterin + L-Tyrosine + H2O (R01795, EC 1.14.16.1). Catalysed by phenylalanine-4-hydroxylase: PAH (103804379).
- L-Leucine <=> 4-Methyl-2-oxopentanoate. L-Leucine + 2-Oxoglutarate <=> 4-Methyl-2-oxopentanoate + L-Glutamate (R01090, EC 2.6.1.42). Catalysed by branched-chain amino acid aminotransferase: BCAT1.

This pathway is Biosynthesis of amino acids - Acanthisitta chloris (rifleman).
KEGG pathway achl01230
Class: Pathway map

## Modules complete in this genome
- Serine biosynthesis, glycerate-3P => serine (M00020)
- Urea cycle (M00029)
- Cysteine biosynthesis, homocysteine + serine => cysteine (M00338)
- Citrate cycle, first carbon oxidation, oxaloacetate => 2-oxoglutarate (M00010)
- Glycolysis, core module involving three-carbon compounds (M00002)
- PRPP biosynthesis, ribose-5P => PRPP (M00005)
- Pentose phosphate pathway, non-oxidative phase, fructose-6P => ribose-5P (M00007)
- Proline biosynthesis, glutamate => proline (M00015)
- Arginine biosynthesis, ornithine => arginine (M00844)
